1206745.3 (emmamglass/Bacterial_Pathogens_GENRE_Database): Ether lipid metabolism
Organism: Helicobacter cinaedi CCUG 18818 = ATCC BAA-847
3 reactions and 4 genes.
The model file names no subsystems; reactions are grouped by the subsystem or pathway that their identifiers have in BiGG, VMH, KEGG or MetaCyc, so a group may be only a fragment of its pathway.
Gene identifiers with a prefix, such as fsi:Flexsi_0525, appear to be sequence matches in KEGG and can belong to other species.

reaction | equation | compartment | EC | gene rule | PMID
R07385 | Plasmenylethanolamine + H2O <=> Aminoethanol + 2-Acyl-1-(1-alkenyl)-sn-glycero-3-phosphate + H+ | cytosol | 3.1.4.4 | fsi:Flexsi_0525 or hmr:Hipma_0927 | -
Plasmanylcholine 2-acylhydrolase | 1-Radyl-2-acyl-sn-glycero-3-phosphocholine + H2O <=> 1-Alkyl-sn-glycero-3-phosphocholine + Carboxylic acid + H+ | cytosol | 3.1.1.4 | hcp:HCN_1709 or hbl:XJ32_07440 | -
Plasmenylethanolamine 2-acylhydrolase | H2O + Plasmenylethanolamine <=> 1-Alkenylglycerophosphoethanolamine + Carboxylic acid + H+ | cytosol | 3.1.1.4 | hcp:HCN_1709 or hbl:XJ32_07440 | -